Path2Models BMID000000142559: D-Glutamine and D-glutamate metabolism
Organism: Clostridium acidurici (strain ATCC 7906 / DSM 604 / KCTC 5404 / 9a)
6 reactions and 8 genes.
The model assigns no subsystems; reactions are grouped by the KEGG pathway of their KEGG reaction, so a group may be only a fragment of its pathway. Arrows are two-way because the pipeline did not curate directions.

1. UDP-N-acetylmuramoyl-L-alanine:D-glutamate ligase(ADP-forming) (MNXR5205_i), EC 6.3.2.9
   H(+) + ADP + phosphate + UDP-N-acetylmuramoyl-L-alanyl-D-glutamate(4-) <-> UDP-N-acetylmuramoyl-L-alaninate(3-) + ATP + D-glutamate  (intracellular)
   Genes: Curi_c12990
   KEGG R02783

2. glutamate racemase (MNXR31606_i), EC 5.1.1.3
   L-glutamate <-> D-glutamate  (intracellular)
   Genes: Curi_c01610
   KEGG R00260

3. UDP-N-acetylmuramate:L-alanine ligase (ADP-forming) (MNXR55986_i), EC 6.3.2.8
   H(+) + UDP-N-acetylmuramoyl-L-alaninate(3-) + ADP + phosphate <-> ATP + L-alanine zwitterion + UDP-N-acetyl-alpha-D-muramate  (intracellular)
   Genes: Curi_c23890
   KEGG R03193

4. L-Glutamine amidohydrolase (MNXR32746_i), EC 1.4.1.13, 1.4.7.1, 3.5.1.2, 3.5.1.38, 4.3.3.6, 6.3.5.4, 6.3.5.5
   H2O + L-glutamine zwitterion <-> NH4(+) + L-glutamate  (intracellular)
   Genes: Curi_c20860
   KEGG R00256

5. L-Glutamate:NADP+ oxidoreductase (deaminating) (MNXR33333_i), EC 1.4.1.13, 1.4.1.2, 1.4.1.3, 1.4.1.4
   H2O + NADP(+) + L-glutamate <-> H(+) + NH4(+) + 2-oxoglutarate + NADPH  (intracellular)
   Genes: Curi_c02830 or Curi_c11830 or Curi_c15360 or Curi_c23220
   KEGG R00248

6. L-glutamate:NAD+ oxidoreductase (deaminating) (MNXR32818_i), EC 1.4.1.2, 1.4.1.3, 1.4.1.4
   H2O + NAD(+) + L-glutamate <-> H(+) + NADH(2-) + NH4(+) + 2-oxoglutarate  (intracellular)
   Genes: Curi_c02830 or Curi_c11830 or Curi_c15360 or Curi_c23220
   KEGG R00243